One subsystem of Leaf61 (apachecolab/GEM-Generation-Pipeline), a genome-scale metabolic model of an organism or community that the file does not name: 10 reactions and 8 genes.

1. Adenosylmethionine decarboxylase, EC 4.1.1.50
   S-Adenosyl-L-methionine + H+ → S-Adenosylmethioninamine + CO_2  (cytosol)
   Genes: WP_056143186.1

2. 5-methylthioribose-1-phosphate isomerase, EC 5.3.1.23
   5-Methylthio-5-deoxy-D-ribose 1-phosphate ⇌ 5-Methylthio-5-deoxy-D-ribulose 1-phosphate  (cytosol)

3. L-1-pyrroline-3-hydroxy-5-carboxylate dehydrogenase, EC 1.2.1.88, 1.5.1.12
   L 1 Pyrroline 3 hydroxy 5 carboxylate + 2 H_2O + NAD+ → L erythro 4 Hydroxyglutamate + H+ + NADH  (cytosol)

4. L erythro 4 Hydroxyglutamate2 oxoglutarate aminotransferase, EC 2.6.1.23
   2-Oxoglutarate + L erythro 4 Hydroxyglutamate → 4 Hydroxy 2 oxoglutarate + L-Glutamate  (cytosol)
   Genes: WP_056144934.1

5. Putrescine acetyltransferase, EC 2.3.1.57
   Acetyl-CoA + Putrescine → N Acetylputrescine + CoA + H+  (cytosol)
   Genes: WP_019923227.1

6. N acetylputrescine oxygen oxireductase  deaminating, EC 1.4.3.4
   N Acetylputrescine + H_2O + O_2 → Hydrogen peroxide + N4 Acetylaminobutanal + Ammonium  (cytosol)

7. N4 AcetylaminobutanalNAD oxidoreductase, EC 1.2.1.3
   H_2O + N4 Acetylaminobutanal + NAD+ → 4 Acetamidobutanoate + 2 H+ + NADH  (cytosol)
   Genes: WP_056137571.1 or WP_056142197.1

8. Pyrroline-5-carboxylate reductase, EC 1.5.1.2
   1-Pyrroline-5-carboxylate + 2 H+ + NADPH → NADP+ + L-Proline  (cytosol)
   Genes: WP_056141567.1

9. Prolyl 4-hydroxylase, EC 1.14.11.2
   2-Oxoglutarate + O_2 + L-Proline → Trans 4 Hydroxy L proline + CO_2 + Succinate  (cytosol)
   Genes: WP_056137885.1

10. Proline dehydrogenase, EC 1.5.-.-, 1.5.99.8
   FAD + L-Proline → 1-Pyrroline-5-carboxylate + FADH2 + H+  (cytosol)
   Genes: WP_056142673.1

Genes: WP_056143186.1, WP_056144934.1, WP_056137571.1, WP_056142197.1, WP_056141567.1, WP_056137885.1, WP_056142673.1, WP_019923227.1

Subsystem: Arginine and proline metabolism